One subsystem of 16bestgem Thalassiosira pseudonana, a genome-scale metabolic model of Thalassiosira pseudonana: 3 reactions and 4 genes.

1. S-Adenosyl-L-methionine:ethanolamine-phosphate N-methyltransferase
   S-adenosyl-L-methionine + O-phosphoethanolamine → H+ + S-adenosyl-L-homocysteine + N-methylethanolamine phosphate  (cytosol)
   Genes: (THAPSDRAFT_269095) or (THAPSDRAFT_3928) or (THAPSDRAFT_23931 and THAPSDRAFT_37444)

2. S-Adenosyl-L-methionine:methylethanolamine phosphate
   S-adenosyl-L-methionine + N-methylethanolamine phosphate → H+ + N-dimethylethanolamine phosphate + S-adenosyl-L-homocysteine  (cytosol)
   Genes: (THAPSDRAFT_3928) or (THAPSDRAFT_23931 and THAPSDRAFT_37444) or (THAPSDRAFT_269095)

3. phosphatidyl-N-dimethylethanolamine N-methyltransferase
   S-adenosyl-L-methionine + a phosphatidyl-N-dimethylethanolamine → H+ + a phosphatidylcholine + S-adenosyl-L-homocysteine  (cytosol)
   Genes: THAPSDRAFT_23931 and THAPSDRAFT_37444

Genes: THAPSDRAFT_269095, THAPSDRAFT_3928, THAPSDRAFT_23931, THAPSDRAFT_37444

Subsystem: phosphatidylcholine biosynthesis IV